One subsystem of AGORA2 Selenomonas ruminantium subsp ruminantium ATCC 12561, a genome-scale metabolic model of Selenomonas ruminantium subsp ruminantium ATCC 12561, version 2.01: 9 reactions and 10 genes.

- L-alanine + H2O + NAD+ <=> H+ + NADH + Ammonium + Pyruvate in the cytosol. Alanine dehydrogenase (EC 1.4.1.1), encoded by G598_RS0100205.
- L-alanine <=> D-alanine in the cytosol. Alanine Racemase (EC 5.1.1.1), encoded by G598_RS0107295.
- 2 D-alanine + ATP => ADP + D-Alanyl-D-alanine + H+ + phosphate in the cytosol. D-alanine--D-alanine ligase (EC 6.3.2.4), no gene assigned.
- N(omega)-(L-Arginino)succinate <=> L-arginine + Fumarate in the cytosol. Argininosuccinate Lyase (EC 4.3.2.1), encoded by G598_RS0108370.
- L-aspartate + ATP + L-citrulline => AMP + N(omega)-(L-Arginino)succinate + H+ + Diphosphate in the cytosol. Argininosuccinate Synthase (EC 6.3.4.5), encoded by G598_RS0108365.
- L-aspartate + ATP + L-glutamine + H2O => AMP + L-asparagine + L-glutamate + H+ + Diphosphate in the cytosol. Asparagine Synthase (Glutamine-Hydrolysing) (EC 6.3.5.4), no gene assigned.
- L-asparagine + H2O => L-aspartate + Ammonium in the cytosol. L-Asparagine Amidohydrolase / Cyanoamino Acid Metabolism / Nitrogen Metabolism Ec:3.5.1.1 Ec:3.5.1.38, encoded by G598_RS0103995 or G598_RS16535.
- L-aspartate => Fumarate + Ammonium in the cytosol. L-aspartase (EC 4.3.1.1), encoded by G598_RS0108830.
- 2-Oxoglutarate + L-aspartate <=> L-glutamate + Oxaloacetate in the cytosol. Aspartate Transaminase (EC 2.6.1.1), encoded by G598_RS0105235 or G598_RS0104430 or G598_RS0112715.

Genes: G598_RS0100205, G598_RS0107295, G598_RS0108370, G598_RS0108365, G598_RS0108830, G598_RS0105235, G598_RS0104430, G598_RS0112715, G598_RS0103995, G598_RS16535

Subsystem: Alanine and aspartate metabolism